v4.1.2 (JBiaggi/GECKO): Oxidative phosphorylation
Organism: Yarrowia lipolytica
28 reactions and 64 genes.

reaction | equation | compartment | EC | gene rule | PMID
ATP synthase | ADP [mitochondrion] + 3 H+ [cytoplasm] + phosphate [mitochondrion] -> ATP [mitochondrion] + 2 H+ [mitochondrion] + H2O [mitochondrion] | several | 3.6.3.14 | NP_075432 and NP_075433 and NP_075437 and YALI0F03179g and YALI0F02893g and YALI0D22022g and YALI0D12584g and YALI0D11814g and YALI0B06831g and YALI0F04774g and YALI0B03982g and YALI0D17490g and YALI0F20306g and YALI0E32164g | 6223276, 10576729
ATPase, cytosolic | 4.87073 prot_Q6CDQ7 [cytoplasm] + ATP [cytoplasm] + H2O [cytoplasm] -> ADP [cytoplasm] + H+ [extracellular] + phosphate [cytoplasm] | several | 3.6.1.5, 3.6.3.6 | YALI0B22066g | 10409709
Heme O synthase | 93.6051 prot_Q6C0L2 [cytoplasm] + farnesyl diphosphate [mitochondrion] + ferroheme b [mitochondrion] + H2O [mitochondrion] -> diphosphate [mitochondrion] + heme o [mitochondrion] | several | 2.5.1.- | YALI0F23727g | 11788607
inorganic diphosphatase | 0.035078 prot_Q6CC75 + diphosphate + H2O -> H+ + 2 phosphate | cytoplasm | 3.6.1.1 | YALI0C11803g | 8224193
inorganic diphosphatase | 0.0343376 prot_Q6C1T4 + diphosphate + H2O -> H+ + 2 phosphate | cytoplasm | 3.6.1.1 | YALI0F13541g | 8224193
inorganic diphosphatase | 0.035078 prot_Q6CC75 [cytoplasm] + diphosphate [mitochondrion] + H2O [mitochondrion] -> H+ [mitochondrion] + 2 phosphate [mitochondrion] | several | 3.6.1.1 | YALI0C11803g | 1648084
inorganic diphosphatase | 0.0343376 prot_Q6C1T4 [cytoplasm] + diphosphate [mitochondrion] + H2O [mitochondrion] -> H+ [mitochondrion] + 2 phosphate [mitochondrion] | several | 3.6.1.1 | YALI0F13541g | 1648084
V-ATPase, Golgi | 0.0183196 prot_Q6C0I1 [cytoplasm] + 0.043857 prot_Q6C1H5 [cytoplasm] + 0.0281573 prot_Q6C1K0 [cytoplasm] + 0.0224194 prot_Q6C2A7 [cytoplasm] + 0.0182244 prot_Q6C3X5 [cytoplasm] + 0.0632126 prot_Q6C4E9 [cytoplasm] + 0.01532 prot_Q6C5Q2 [cytoplasm] + 0.102971 prot_Q6C6F6 [cytoplasm] + 0.0545614 prot_Q6C6K9 [cytoplasm] + 0.0319926 prot_Q6CAR5 [cytoplasm] + 0.0476867 prot_Q6CH91 [cytoplasm] + 0.0745413 prot_Q6CHD8 [cytoplasm] + 0.014098 prot_W0TYM5 [cytoplasm] + ATP [cytoplasm] + H+ [cytoplasm] + H2O [cytoplasm] -> ADP [cytoplasm] + 2 H+ [Golgi] + phosphate [cytoplasm] | several | 3.1.-.-, 3.6.3.14 | YALI0E27346g and YALI0A09900g and YALI0F24475g and YALI0D00583g and YALI0E16192g and YALI0F09405g and YALI0E11355g and YALI0A11143g and YALI0F16181g and YALI0E09933g and YALI0F15631g and YALI0E31471g and YALI0E08617g | 11278748, 11836511
V-ATPase, vacuole | 0.0183196 prot_Q6C0I1 [cytoplasm] + 0.043857 prot_Q6C1H5 [cytoplasm] + 0.0281573 prot_Q6C1K0 [cytoplasm] + 0.0224194 prot_Q6C2A7 [cytoplasm] + 0.0182244 prot_Q6C3X5 [cytoplasm] + 0.0632126 prot_Q6C4E9 [cytoplasm] + 0.01532 prot_Q6C5Q2 [cytoplasm] + 0.102971 prot_Q6C6F6 [cytoplasm] + 0.0545614 prot_Q6C6K9 [cytoplasm] + 0.0319926 prot_Q6CAR5 [cytoplasm] + 0.0476867 prot_Q6CH91 [cytoplasm] + 0.0745413 prot_Q6CHD8 [cytoplasm] + 0.014098 prot_W0TYM5 [cytoplasm] + ATP [cytoplasm] + H+ [cytoplasm] + H2O [cytoplasm] -> ADP [cytoplasm] + 2 H+ [vacuole] + phosphate [cytoplasm] | several | 3.1.-.-, 3.6.3.14 | YALI0E27346g and YALI0A09900g and YALI0F24475g and YALI0D00583g and YALI0E16192g and YALI0F09405g and YALI0E11355g and YALI0A11143g and YALI0F16181g and YALI0E09933g and YALI0F15631g and YALI0E31471g and YALI0E08617g | 11278748, 11836511
NADH dehydrogenase (complex I) | 5 H+ [mitochondrion] + NADH [mitochondrion] + ubiquinone-6 [mitochondrion] -> 4 H+ [cytoplasm] + NAD [mitochondrion] + ubiquinol-6 [mitochondrion] | several | 1.6.5.3 | - | -
acetyl-CoA ACP transacylase | 0.286798 prot_Q6BZV1 [cytoplasm] + 0.0790509 prot_Q6C926 [cytoplasm] + 0.270523 prot_Q6CBE4 [cytoplasm] + 0.228979 prot_Q6CGI2 [cytoplasm] + acetyl-CoA [mitochondrion] + ACP1 [mitochondrion] -> acetyl-ACP [mitochondrion] + CoA [mitochondrion] | several | - | YALI0F30679g and YALI0A19096g and YALI0C19624g and YALI0D14850g | 15387819
acetyl-CoA ACP transacylase (reversible) | 0.177422 prot_Q6BZV1 [cytoplasm] + 0.0489032 prot_Q6C926 [cytoplasm] + 0.167354 prot_Q6CBE4 [cytoplasm] + 0.141653 prot_Q6CGI2 [cytoplasm] + acetyl-ACP [mitochondrion] + CoA [mitochondrion] -> acetyl-CoA [mitochondrion] + ACP1 [mitochondrion] | several | - | YALI0F30679g and YALI0A19096g and YALI0C19624g and YALI0D14850g | 15387819
acetyl-CoA ACP transacylase | 0.392951 prot_Q6BZY3 [cytoplasm] + 0.48263 prot_Q6C5F2 [cytoplasm] + 0.209585 prot_Q6C7X2 [cytoplasm] + acetyl-CoA [mitochondrion] + ACP1 [mitochondrion] -> acetyl-ACP [mitochondrion] + CoA [mitochondrion] | several | - | YALI0D24629g and YALI0F29975g and YALI0E18590g | 15387819
acetyl-CoA ACP transacylase (reversible) | 0.33431 prot_Q6BZY3 [cytoplasm] + 0.410606 prot_Q6C5F2 [cytoplasm] + 0.178308 prot_Q6C7X2 [cytoplasm] + acetyl-ACP [mitochondrion] + CoA [mitochondrion] -> acetyl-CoA [mitochondrion] + ACP1 [mitochondrion] | several | - | YALI0D24629g and YALI0F29975g and YALI0E18590g | 15387819
malonyl-CoA-ACP transacylase | 0.390526 prot_Q6BZV1 [cytoplasm] + 0.107641 prot_Q6C926 [cytoplasm] + 0.368364 prot_Q6CBE4 [cytoplasm] + 0.311795 prot_Q6CGI2 [cytoplasm] + malonyl-CoA [mitochondrion] + ACP1 [mitochondrion] -> carboxyacetyl-ACP [mitochondrion] + CoA [mitochondrion] | several | 2.3.1.39 | YALI0F30679g and YALI0A19096g and YALI0C19624g and YALI0D14850g | 15387819
malonyl-CoA-ACP transacylase (reversible) | 0.177422 prot_Q6BZV1 [cytoplasm] + 0.0489032 prot_Q6C926 [cytoplasm] + 0.167354 prot_Q6CBE4 [cytoplasm] + 0.141653 prot_Q6CGI2 [cytoplasm] + carboxyacetyl-ACP [mitochondrion] + CoA [mitochondrion] -> malonyl-CoA [mitochondrion] + ACP1 [mitochondrion] | several | 2.3.1.39 | YALI0F30679g and YALI0A19096g and YALI0C19624g and YALI0D14850g | 15387819
malonyl-CoA-ACP transacylase | 0.0751472 prot_Q6BZY3 [cytoplasm] + 0.0922972 prot_Q6C5F2 [cytoplasm] + 0.0400806 prot_Q6C7X2 [cytoplasm] + malonyl-CoA [mitochondrion] + ACP1 [mitochondrion] -> carboxyacetyl-ACP [mitochondrion] + CoA [mitochondrion] | several | 2.3.1.39 | YALI0D24629g and YALI0F29975g and YALI0E18590g | 15387819
malonyl-CoA-ACP transacylase (reversible) | 0.33431 prot_Q6BZY3 [cytoplasm] + 0.410606 prot_Q6C5F2 [cytoplasm] + 0.178308 prot_Q6C7X2 [cytoplasm] + carboxyacetyl-ACP [mitochondrion] + CoA [mitochondrion] -> malonyl-CoA [mitochondrion] + ACP1 [mitochondrion] | several | 2.3.1.39 | YALI0D24629g and YALI0F29975g and YALI0E18590g | 15387819
B-ketoacyl-ACP synthase (acetoacetyl-ACP) | 258.186 prot_Q6BZV1 [cytoplasm] + 71.1643 prot_Q6C926 [cytoplasm] + acetyl-ACP [mitochondrion] + carboxyacetyl-ACP [mitochondrion] + H+ [mitochondrion] -> CO2 [mitochondrion] + ACP1 [mitochondrion] + acetoacetyl-ACP [mitochondrion] | several | 2.3.1.41 | YALI0F30679g and YALI0D14850g | 8412701
B-ketoacyl-ACP synthase (acetoacetyl-ACP) | 258.186 prot_Q6BZV1 [cytoplasm] + 85.2778 prot_Q6C7X2 [cytoplasm] + acetyl-ACP [mitochondrion] + carboxyacetyl-ACP [mitochondrion] + H+ [mitochondrion] -> CO2 [mitochondrion] + ACP1 [mitochondrion] + acetoacetyl-ACP [mitochondrion] | several | 2.3.1.41 | YALI0F30679g and YALI0D24629g | 8412701
B-ketoacyl-ACP synthase (3-oxo-hexanoyl-ACP) | 258.186 prot_Q6BZV1 [cytoplasm] + 71.1643 prot_Q6C926 [cytoplasm] + carboxyacetyl-ACP [mitochondrion] + H+ [mitochondrion] + butanoyl-ACP [mitochondrion] -> CO2 [mitochondrion] + ACP1 [mitochondrion] + 3-oxo-hexanoyl-ACP [mitochondrion] | several | 2.3.1.41 | YALI0F30679g and YALI0D14850g | 8412701
B-ketoacyl-ACP synthase (3-oxo-hexanoyl-ACP) | 258.186 prot_Q6BZV1 [cytoplasm] + 85.2778 prot_Q6C7X2 [cytoplasm] + carboxyacetyl-ACP [mitochondrion] + H+ [mitochondrion] + butanoyl-ACP [mitochondrion] -> CO2 [mitochondrion] + ACP1 [mitochondrion] + 3-oxo-hexanoyl-ACP [mitochondrion] | several | 2.3.1.41 | YALI0F30679g and YALI0D24629g | 8412701
B-ketoacyl-ACP synthase (3-oxo-octanoyl-ACP) | 258.186 prot_Q6BZV1 [cytoplasm] + 71.1643 prot_Q6C926 [cytoplasm] + carboxyacetyl-ACP [mitochondrion] + H+ [mitochondrion] + hexanoyl-ACP [mitochondrion] -> CO2 [mitochondrion] + ACP1 [mitochondrion] + 3-oxo-octanoyl-ACP [mitochondrion] | several | 2.3.1.41 | YALI0F30679g and YALI0D14850g | 8412701
B-ketoacyl-ACP synthase (3-oxo-octanoyl-ACP) | 258.186 prot_Q6BZV1 [cytoplasm] + 85.2778 prot_Q6C7X2 [cytoplasm] + carboxyacetyl-ACP [mitochondrion] + H+ [mitochondrion] + hexanoyl-ACP [mitochondrion] -> CO2 [mitochondrion] + ACP1 [mitochondrion] + 3-oxo-octanoyl-ACP [mitochondrion] | several | 2.3.1.41 | YALI0F30679g and YALI0D24629g | 8412701
ferrocytochrome-c:oxygen oxidoreductase | ferrocytochrome c [mitochondrion] + 1.266 H+ [mitochondrion] + 0.25 oxygen [mitochondrion] -> ferricytochrome c [mitochondrion] + 0.633 H+ [cytoplasm] + 0.5 H2O [mitochondrion] | several | 1.9.3.1 | YALI0D18568g and NP_075438 and NP_075434 and YALI0F04114g and YALI0E19723g and YALI0F03201g and YALI0E10144g and YALI0E16709g and YALI0F04103g and YALI0E12628g and YALI0D09273g and YALI0F03567g | 21964735
ubiquinol:ferricytochrome c reductase | 2 ferricytochrome c [mitochondrion] + 1.266 H+ [mitochondrion] + ubiquinol-6 [mitochondrion] -> 2 ferrocytochrome c [mitochondrion] + 2.532 H+ [cytoplasm] + ubiquinone-6 [mitochondrion] | several | 1.10.2.2 | NP_075443 and YALI0A14806g and YALI0E34037g and YALI0A02915g and YALI0F24673g and YALI0B01540g and YALI0C12210g and YALI0F01771g and YALI0A17468g and YALI0F08613g and YALI0D09273g | -
succinate dehydrogenase (ubiquinone-6) | 0.00592946 prot_Q6C450 [cytoplasm] + 0.00977405 prot_Q6C823 [cytoplasm] + 0.022232 prot_Q6C9G6 [cytoplasm] + 0.00570536 prot_Q6CGZ0 [cytoplasm] + succinate [mitochondrion] + ubiquinone-6 [mitochondrion] -> fumarate [mitochondrion] + ubiquinol-6 [mitochondrion] | several | 1.3.5.1 | YALI0A14784g and YALI0D11374g and YALI0E29667g and YALI0D23397g | 9929002
succinate dehydrogenase (ubiquinone-6) (reversible) | 0.0015207 prot_Q6C450 [cytoplasm] + 0.0025067 prot_Q6C823 [cytoplasm] + 0.00570171 prot_Q6C9G6 [cytoplasm] + 0.00146322 prot_Q6CGZ0 [cytoplasm] + fumarate [mitochondrion] + ubiquinol-6 [mitochondrion] -> succinate [mitochondrion] + ubiquinone-6 [mitochondrion] | several | 1.3.5.1 | YALI0A14784g and YALI0D11374g and YALI0E29667g and YALI0D23397g | 9929002